Path2Models BMID000000142235: Ether lipid metabolism
Organism: Escherichia coli (strain B / BL21-DE3)
4 reactions and 1 gene.
The model assigns no subsystems; reactions are grouped by the KEGG pathway of their KEGG reaction, so a group may be only a fragment of its pathway. Arrows are two-way because the pipeline did not curate directions.

1. Plasmanylcholine 2-acylhydrolase, EC 3.1.1.4
   1-alkyl-sn-glycero-3-phosphocholine + fatty acid anion <=> 2-acyl-1-alkyl-sn-glycero-3-phosphocholine + H2O  (intracellular)
   Genes: B21_03649
   KEGG R07387

2. Acyl-CoA:1-alkyl-sn-glycero-3-phosphocholine O-acyltransferase, EC 2.3.1.23, 2.3.1.63
   1-alkyl-sn-glycero-3-phosphocholine + acyl-CoA <=> CoA + 2-acyl-1-alkyl-sn-glycero-3-phosphocholine  (intracellular)
   Genes: B21_03649
   KEGG R03438

3. Plasmenylethanolamine 2-acylhydrolase, EC 3.1.1.4
   1-(alk-1-enyl)-sn-glycero-3-phosphoethanolamine + fatty acid anion <=> 1-(alk-1-enyl)-2-acyl-sn-glycero-3-phosphoethanolamine + H2O  (intracellular)
   Genes: B21_03649
   KEGG R07379

4. Acyl-CoA:1-alkenylglycerophosphoethanolamine O-acyltransferase, EC 2.3.1.121
   CoA + 1-(alk-1-enyl)-2-acyl-sn-glycero-3-phosphoethanolamine <=> acyl-CoA + 1-(alk-1-enyl)-sn-glycero-3-phosphoethanolamine  (intracellular)
   Genes: B21_03649
   KEGG R04413